Tryptophan metabolism in Helicobacter pylori GAM101Biv
Subsystem of AGORA2 Helicobacter pylori GAM101Biv, a genome-scale metabolic model of Helicobacter pylori GAM101Biv, version 2.01. It holds 12 reactions and 20 genes.
Reactions are grouped by the subsystem they have in other AGORA2 strains.

1. Acetyl Coenzyme A C-Acetyltransferase, EC 2.3.1.9
   2 Acetyl-CoA ⇌ Acetoacetyl-CoA + Coenzyme A  (cytoplasm)
   Genes: HMPREF1392_RS09110 or HMPREF1392_RS09110 or WP_025448657.1

2. anthranilate synthase, EC 4.1.3.27
   chorismate + L-glutamine → anthranilate + L-glutamate + proton + Pyruvate  (cytoplasm)
   Genes: 1159020.3.1287_2.peg or 1159020.3.1288_1.peg or 1159020.3.233_1.peg

3. anthranilate phosphoribosyltransferase, EC 2.4.2.18
   anthranilate + 5-Phospho-alpha-D-ribose 1-diphosphate → Diphosphate + N-(5-Phospho-D-ribosyl)anthranilate  (cytoplasm)
   Genes: 1159020.3.1286_5.peg

4. phosphoribosylanthranilate isomerase, EC 5.3.1.24
   N-(5-Phospho-D-ribosyl)anthranilate ⇌ 1-(2-Carboxyphenylamino)-1-deoxy-D-ribulose 5-phosphate  (cytoplasm)
   Genes: 1159020.3.1285_9_6.peg

5. indole-3-glycerol-phosphate synthase, EC 4.1.1.48
   1-(2-Carboxyphenylamino)-1-deoxy-D-ribulose 5-phosphate + proton → C-(3-Indolyl)-glycerol 3-phosphate + Carbon dioxide + Water  (cytoplasm)
   Genes: 1159020.3.1285_9_6.peg

6. tryptophan synthase (indoleglycerol phosphate), EC 4.2.1.20
   C-(3-Indolyl)-glycerol 3-phosphate + L-serine → Glyceraldehyde 3-phosphate + Water + L-tryptophan  (cytoplasm)
   Genes: 1159020.3.1283_10.peg or 1159020.3.1284_11.peg

7. (1S,2R)-1-C-(indol-3-yl)glycerol 3-phosphate, EC 4.2.1.20
   C-(3-Indolyl)-glycerol 3-phosphate ⇌ Glyceraldehyde 3-phosphate + Indole  (cytoplasm)
   Genes: (HMPREF1392_RS05205 and HMPREF1392_RS05200) or HMPREF1392_RS04000

8. tryptophan synthase (indole), EC 4.2.1.122, 4.2.1.20
   Indole + L-serine → Water + L-tryptophan  (cytoplasm)
   Genes: (HMPREF1392_RS05200 and HMPREF1392_RS05205) or HMPREF1392_RS04000

9. anthranilate synthase 2, EC 4.1.3.27
   chorismate + Ammonium → anthranilate + Water + proton + Pyruvate  (cytoplasm)
   Genes: HMPREF1392_RS05220 and (HMPREF1392_RS03405 or HMPREF1392_RS05225)

10. 5-(2-Formylethyl)-4,6-dihydroxypicolinate: NADP+ Oxidoreductase
   5-(beta-Formylethyl)-4,6-dihydroxypicolinate + Water + Nicotinamide adenine dinucleotide phosphate ⇌ 5-(beta-Carboxyethyl)-4,6-dihydroxypicolinate + 2 proton + Nicotinamide adenine dinucleotide phosphate - reduced  (cytoplasm)
   Genes: WP_001925585.1 or HMPREF1392_RS10035

11. 5-(2-Formylethyl)-4,6-dihydroxypicolinate: NAD+ Oxidoreductase
   5-(beta-Formylethyl)-4,6-dihydroxypicolinate + Water + Nicotinamide adenine dinucleotide ⇌ 5-(beta-Carboxyethyl)-4,6-dihydroxypicolinate + 2 proton + Nicotinamide adenine dinucleotide - reduced  (cytoplasm)
   Genes: HMPREF1392_RS10035 or WP_001925585.1

12. Catalase, EC 1.11.1.6
   2 3-hydroxyanthranilate + 4 O2 → Cinnavalininate + 2 Hydrogen peroxide + 4 proton + 2 superoxide  (cytoplasm)
   Genes: HMPREF1392_RS08295 or WP_001924769.1 or HMPREF1392_RS06135

Genes: HMPREF1392_RS09110, WP_025448657.1, 1159020.3.1286_5.peg, 1159020.3.1287_2.peg, 1159020.3.1288_1.peg, 1159020.3.233_1.peg, HMPREF1392_RS05220, HMPREF1392_RS03405, HMPREF1392_RS05225, WP_001925585.1, HMPREF1392_RS10035, HMPREF1392_RS08295, WP_001924769.1, HMPREF1392_RS06135, 1159020.3.1285_9_6.peg, 1159020.3.1283_10.peg, 1159020.3.1284_11.peg, HMPREF1392_RS05200, HMPREF1392_RS05205, HMPREF1392_RS04000